One subsystem of 45067.5 (emmamglass/ProbioticsAndWomensHealth), a genome-scale metabolic model of Legionella lansingensis: 11 reactions and 13 genes.
The model file names no subsystems; reactions are grouped by the subsystem or pathway that their identifiers have in BiGG, VMH, KEGG or MetaCyc, so a group may be only a fragment of its pathway.
Identifiers like cgl:NCgl2318 are KEGG genes, often of other species, which seem to stand in for this genome's matching genes.

- cis,cis-Muconate + H+ <-> (+)-Muconolactone in the cytosol. 2,5-Dihydro-5-oxofuran-2-acetate lyase (decyclizing) (EC 5.5.1.1), encoded by cgl:NCgl2318.
- 3-Hydroxypimelyl-CoA + NAD <-> 3-Ketopimelyl-CoA + NADH + H+ in the cytosol. 3-hydroxypimeloyl-CoA:NAD+ oxidoreductase (EC 1.1.1.259), encoded by llg:44548918_01189 or llg:44548918_01115.
- 3-Ketopimelyl-CoA + CoA <-> Glutaryl-CoA + Acetyl-CoA in the cytosol. dicarboxylate 3oxoacyl-coa thiolase (c7:0) (EC 2.3.1.-), encoded by llg:44548918_01116.
- 4-Carboxymuconolactone + H+ -> 3-oxoadipate-enol-lactone + CO2 in the cytosol. 4-Carboxymuconolactone carboxy-lyase (EC 4.1.1.44), encoded by amq:AMETH_1373 or llg:44548918_02636 or fad:CDH04_06500.
- 3-oxoadipate-enol-lactone + H2O <-> 3-Oxoadipate + H+ in the cytosol. 4-Carboxymethylbut-3-en-4-olide enol-lactonohydrolase (EC 3.1.1.24), encoded by bph:Bphy_0193 or nja:NSJP_0404.
- 2-Pyrone-4,6-dicarboxylate + H2O <-> 4-Carboxy-2-hydroxyhexa-2,4-dienedioate + H+ in the cytosol. 2-Pyrone-4,6-dicarboxylate lactonohydrolase (EC 3.1.1.57), encoded by bmk:DM80_94.
- Catechol + O2 -> 2-Hydroxymuconic semialdehyde + H+ in the cytosol. Catechol:oxygen 2,3-oxidoreductase(decyclizing) (EC 1.13.11.2), encoded by mmyr:MXMO3_00061.
- H2O + 2-Hydroxymuconic semialdehyde -> Formate + H+ + Oxopent-4-enoate in the cytosol. 2-Hydroxymuconate-Semialdehyde Formylhydrolase (EC 3.7.1.9), encoded by acib:ACBT_0256.
- 3-Sulfocatechol + H2O + O2 -> 2-Hydroxymuconate + 2 H+ + Sulfite in the cytosol. 2,3-dihydroxybenzenesulfonate 2,3-dioxygenase (EC 1.13.11.2), encoded by mmyr:MXMO3_00061.
- Parapyruvate <-> 2 Pyruvate in the cytosol. 4-Hydroxy-4-Methyl-2-Oxoglutarate Pyruvate-Lyase (Pyruvate-Forming) (EC 4.1.3.17), encoded by nbr:O3I_034050.
- 4-Carboxy-4-hydroxy-2-oxoadipate <-> Pyruvate + Oxaloacetate in the cytosol. 4-Carboxy-4-Hydroxy-2-Oxoadipate Oxaloacetate-Lyase (Pyruvate-Forming) (EC 4.1.3.17), encoded by nbr:O3I_034050.

Genes: llg:44548918_01116, cgl:NCgl2318, llg:44548918_01189, llg:44548918_01115, amq:AMETH_1373, llg:44548918_02636, fad:CDH04_06500, bmk:DM80_94, mmyr:MXMO3_00061, acib:ACBT_0256, bph:Bphy_0193, nja:NSJP_0404, nbr:O3I_034050

Subsystem: Benzoate degradation